# Biosynthesis of cofactors - Dyadobacter fanqingshengii (part 1 of 2)
KEGG pathway dfq01240
Organism: Dyadobacter fanqingshengii (Prokaryotes > Bacteria > Bacteroidota > Dyadobacter)
The steps and any description are KEGG's general ones. This genome's genes are matched to them by orthology.
Class: Pathway map

[Heme biosynthesis, plants and bacteria, glutamate => heme (module M00121, complete in this genome)]
1. L-Glutamate => L-Glutamyl-tRNA(Glu). tRNA(Glu) + L-Glutamate + ATP <=> L-Glutamyl-tRNA(Glu) + Diphosphate + AMP (R05578, EC 6.1.1.17). Catalysed by glutamyl-tRNA synthetase: gltX (NFI81_16975).
2. L-Glutamyl-tRNA(Glu) => (S)-4-Amino-5-oxopentanoate. L-Glutamyl-tRNA(Glu) + NADPH + H+ <=> (S)-4-Amino-5-oxopentanoate + tRNA(Glu) + NADP+ (R04109, EC 1.2.1.70). Catalysed by glutamyl-tRNA reductase: hemA (NFI81_09725).
3. (S)-4-Amino-5-oxopentanoate => 5-Aminolevulinate. 5-Aminolevulinate <=> (S)-4-Amino-5-oxopentanoate (R02272, EC 5.4.3.8). Catalysed by glutamate-1-semialdehyde 2,1-aminomutase: hemL (NFI81_05350), NFI81_15245.
4. 5-Aminolevulinate => Porphobilinogen. 2 5-Aminolevulinate <=> Porphobilinogen + 2 H2O (R00036, EC 4.2.1.24). Catalysed by porphobilinogen synthase: hemB (NFI81_20350).
5. Porphobilinogen => Hydroxymethylbilane. 4 Porphobilinogen + H2O <=> Hydroxymethylbilane + 4 Ammonia (R00084, EC 2.5.1.61). Catalysed by hydroxymethylbilane synthase: hemC (NFI81_22300).
6. Hydroxymethylbilane => Uroporphyrinogen III. Hydroxymethylbilane <=> Uroporphyrinogen III + H2O (R03165, EC 4.2.1.75). Catalysed by uroporphyrinogen-III synthase: NFI81_23955.
7. Uroporphyrinogen III => Coproporphyrinogen III. Uroporphyrinogen III <=> Coproporphyrinogen III + 4 CO2 (R03197, EC 4.1.1.37). Catalysed by uroporphyrinogen decarboxylase: hemE (NFI81_21440).
8. Coproporphyrinogen III => Protoporphyrinogen IX. Coproporphyrinogen III + Oxygen <=> Protoporphyrinogen IX + 2 CO2 + 2 H2O (R03220, EC 1.3.3.3). Catalysed by coproporphyrinogen III oxidase: hemF (NFI81_09195). Alternatively: Coproporphyrinogen III + 2 S-Adenosyl-L-methionine <=> Protoporphyrinogen IX + 2 CO2 + 2 L-Methionine + 2 5'-Deoxyadenosine (R06895, EC 1.3.98.3). Catalysed by oxygen-independent coproporphyrinogen III oxidase: hemN (NFI81_00740).
9. Protoporphyrinogen IX => Protoporphyrin. Protoporphyrinogen IX + 3 Acceptor <=> Protoporphyrin + 3 Reduced acceptor (R12605, EC 1.3.99.-). Catalysed by protoporphyrinogen IX oxidase: NFI81_19740.
10. Protoporphyrin => Heme. Protoporphyrin + Fe2+ <=> Heme + 2 H+ (R00310, EC 4.98.1.1). Catalysed by protoporphyrin/coproporphyrin ferrochelatase: hemH (NFI81_16215).

[Cobalamin biosynthesis, cobyrinate a,c-diamide => cobalamin (module M00122, complete in this genome)]
1. Cob(II)yrinate a,c diamide => Adenosyl cobyrinate a,c diamide. 2 ATP + 2 Cob(II)yrinate a,c diamide + [Reduced NADPH---hemoprotein reductase] <=> 2 Triphosphate + 2 Adenosyl cobyrinate a,c diamide + [Oxidized NADPH---hemoprotein reductase] (R12184, EC 2.5.1.17). Catalysed by cob(I)alamin adenosyltransferase: NFI81_22180.
2. Adenosyl cobyrinate a,c diamide => Adenosyl cobyrinate hexaamide. Adenosyl cobyrinate a,c diamide + 4 L-Glutamine + 4 ATP + 4 H2O <=> Adenosyl cobyrinate hexaamide + 4 L-Glutamate + 4 Orthophosphate + 4 ADP (R05225, EC 6.3.5.10). Catalysed by adenosylcobyric acid synthase: NFI81_08275.
3. Adenosyl cobyrinate hexaamide => Adenosyl cobinamide. ATP + Adenosyl cobyrinate hexaamide + (R)-1-Aminopropan-2-ol <=> ADP + Orthophosphate + Adenosyl cobinamide (R07302, EC 6.3.1.10). Catalysed by adenosylcobinamide-phosphate synthase: cbiB (NFI81_08265).
4. Adenosyl cobinamide => Adenosyl cobinamide phosphate. Adenosyl cobinamide + ATP <=> Adenosyl cobinamide phosphate + ADP (R05221, EC 2.7.1.156). Catalysed by adenosylcobinamide kinase / adenosylcobinamide-phosphate guanylyltransferase: NFI81_08245. Alternatively: Adenosyl cobinamide + GTP <=> Adenosyl cobinamide phosphate + GDP (R06558, EC 2.7.1.156). Catalysed by adenosylcobinamide kinase / adenosylcobinamide-phosphate guanylyltransferase: NFI81_08245.
  Alternative to steps 3-4: Adenosyl cobyrinate hexaamide => Adenosyl cobinamide phosphate. Adenosyl cobyrinate hexaamide + D-1-Aminopropan-2-ol O-phosphate + ATP <=> Adenosyl cobinamide phosphate + ADP + Orthophosphate (R06529, EC 6.3.1.10). Catalysed by adenosylcobinamide-phosphate synthase: cbiB.
5. Adenosyl cobinamide phosphate => Adenosine-GDP-cobinamide. Adenosyl cobinamide phosphate + GTP <=> Adenosine-GDP-cobinamide + Diphosphate (R05222, EC 2.7.7.62). Catalysed by adenosylcobinamide kinase / adenosylcobinamide-phosphate guanylyltransferase: NFI81_08245.
6. New starting compound: Dimethylbenzimidazole => N1-(5-Phospho-alpha-D-ribosyl)-5,6-dimethylbenzimidazole. Nicotinate D-ribonucleotide + Dimethylbenzimidazole <=> Nicotinate + N1-(5-Phospho-alpha-D-ribosyl)-5,6-dimethylbenzimidazole + H+ (R04148, EC 2.4.2.21). Catalysed by nicotinate-nucleotide--dimethylbenzimidazole phosphoribosyltransferase: cobT (NFI81_08240).
7. N1-(5-Phospho-alpha-D-ribosyl)-5,6-dimethylbenzimidazole => alpha-Ribazole. N1-(5-Phospho-alpha-D-ribosyl)-5,6-dimethylbenzimidazole + H2O <=> alpha-Ribazole + Orthophosphate (R04594, EC 3.1.3.73). Catalysed by alpha-ribazole phosphatase: cobC (NFI81_08230).
8. Adenosine-GDP-cobinamide + alpha-Ribazole => Cobamide coenzyme. Cobamide coenzyme + GMP <=> Adenosine-GDP-cobinamide + alpha-Ribazole (R05223, EC 2.7.8.26). Catalysed by adenosylcobinamide-GDP ribazoletransferase: NFI81_08235.

[Tetrahydrofolate biosynthesis, GTP => THF (module M00126, complete in this genome)]
1. GTP => Formamidopyrimidine nucleoside triphosphate. GTP + H2O <=> Formamidopyrimidine nucleoside triphosphate (R00428, EC 3.5.4.16). Catalysed by GTP cyclohydrolase IA: folE (NFI81_06970).
2. Formamidopyrimidine nucleoside triphosphate => 2,5-Diaminopyrimidine nucleoside triphosphate. Formamidopyrimidine nucleoside triphosphate + H2O <=> 2,5-Diaminopyrimidine nucleoside triphosphate + Formate (R05046, EC 3.5.4.16). Catalysed by GTP cyclohydrolase IA: folE.
3. 2,5-Diaminopyrimidine nucleoside triphosphate <=> 2,5-Diamino-6-(5'-triphosphoryl-3',4'-trihydroxy-2'-oxopentyl)-amino-4-oxopyrimidine (R05048, EC 3.5.4.16). Catalysed by GTP cyclohydrolase IA: folE.
4. 2,5-Diamino-6-(5'-triphosphoryl-3',4'-trihydroxy-2'-oxopentyl)-amino-4-oxopyrimidine => 7,8-Dihydroneopterin 3'-triphosphate. 7,8-Dihydroneopterin 3'-triphosphate + H2O <=> 2,5-Diamino-6-(5'-triphosphoryl-3',4'-trihydroxy-2'-oxopentyl)-amino-4-oxopyrimidine (R04639, EC 3.5.4.16). Catalysed by GTP cyclohydrolase IA: folE.
5. 7,8-Dihydroneopterin 3'-triphosphate => Dihydroneopterin phosphate. Reaction R04638. No gene is listed for this step.
6. Dihydroneopterin phosphate => 7,8-Dihydroneopterin. Reaction R04621. No gene is listed for this step.
  Alternative to steps 5-6: 7,8-Dihydroneopterin 3'-triphosphate => 7,8-Dihydroneopterin. 7,8-Dihydroneopterin 3'-triphosphate + 3 H2O <=> 7,8-Dihydroneopterin + 3 Orthophosphate (R04620, EC 3.1.3.1). Catalysed by alkaline phosphatase: NFI81_03165.
7. 7,8-Dihydroneopterin => 6-(Hydroxymethyl)-7,8-dihydropterin. 7,8-Dihydroneopterin <=> Glycolaldehyde + 6-(Hydroxymethyl)-7,8-dihydropterin (R03504, EC 4.1.2.25). Catalysed by 7,8-dihydroneopterin aldolase/epimerase/oxygenase: folB (NFI81_24075).
8. 6-(Hydroxymethyl)-7,8-dihydropterin => 6-Hydroxymethyl-7,8-dihydropterin diphosphate. ATP + 6-(Hydroxymethyl)-7,8-dihydropterin <=> AMP + 6-Hydroxymethyl-7,8-dihydropterin diphosphate (R03503, EC 2.7.6.3). Catalysed by 2-amino-4-hydroxy-6-hydroxymethyldihydropteridine diphosphokinase: folK (NFI81_20650).
9. From the product of step 7: 6-(Hydroxymethyl)-7,8-dihydropterin => Dihydropteroate. 6-(Hydroxymethyl)-7,8-dihydropterin + 4-Aminobenzoate <=> Dihydropteroate + H2O (R03066, EC 2.5.1.15). Catalysed by dihydropteroate synthase: folP (NFI81_01660).
10. From the product of step 8: 6-Hydroxymethyl-7,8-dihydropterin diphosphate => Dihydropteroate. 6-Hydroxymethyl-7,8-dihydropterin diphosphate + 4-Aminobenzoate <=> Diphosphate + Dihydropteroate (R03067, EC 2.5.1.15). Catalysed by dihydropteroate synthase: folP.
11. Dihydropteroate => Dihydrofolate. ATP + Dihydropteroate + L-Glutamate <=> ADP + Orthophosphate + Dihydrofolate (R02237, EC 6.3.2.12, 6.3.2.17). Catalysed by dihydrofolate synthase / folylpolyglutamate synthase: NFI81_05810.
12. Dihydrofolate <=> Tetrahydrofolate. Tetrahydrofolate + NAD+ <=> Dihydrofolate + NADH + H+ (R00936, EC 1.5.1.3). Catalysed by dihydrofolate reductase: NFI81_14295, NFI81_17010. Alternatively: Tetrahydrofolate + NADP+ <=> Dihydrofolate + NADPH + H+ (R00939, EC 1.5.1.3). Catalysed by dihydrofolate reductase: NFI81_14295, NFI81_17010.

[Pyrimidine ribonucleotide biosynthesis, UMP => UDP/UTP,CDP/CTP (module M00052, complete in this genome)]
1. UMP <=> UDP. ATP + UMP <=> ADP + UDP (R00158, EC 2.7.4.22). Catalysed by uridylate kinase: pyrH (NFI81_23555).
2. UDP <=> UTP. ATP + UDP <=> ADP + UTP (R00156, EC 2.7.4.6). Catalysed by nucleoside-diphosphate kinase: NFI81_16405.
3. UTP => CTP. ATP + UTP + Ammonia <=> ADP + Orthophosphate + CTP (R00571, EC 6.3.4.2). Catalysed by CTP synthase: NFI81_05335. Alternatively: ATP + UTP + L-Glutamine + H2O <=> ADP + Orthophosphate + CTP + L-Glutamate (R00573, EC 6.3.4.2). Catalysed by CTP synthase: NFI81_05335.
4. CTP <=> CDP. ATP + CDP <=> ADP + CTP (R00570, EC 2.7.4.6). Catalysed by nucleoside-diphosphate kinase: NFI81_16405.

[NAD biosynthesis, aspartate => quinolinate => NAD (module M00115, complete in this genome)]
1. L-Aspartate => Iminoaspartate. L-Aspartate + Oxygen <=> Iminoaspartate + Hydrogen peroxide (R00481, EC 1.4.3.16). Catalysed by L-aspartate oxidase: nadB (NFI81_14715).
2. Iminoaspartate => Quinolinate. Quinolinate + 2 H2O + Orthophosphate <=> Iminoaspartate + Glycerone phosphate (R04292, EC 2.5.1.72). Catalysed by quinolinate synthase: nadA (NFI81_14720).
3. Quinolinate => Nicotinate D-ribonucleotide. Nicotinate D-ribonucleotide + Diphosphate + CO2 <=> Quinolinate + 5-Phospho-alpha-D-ribose 1-diphosphate (R03348, EC 2.4.2.19). Catalysed by nicotinate-nucleotide pyrophosphorylase (carboxylating): nadC (NFI81_19225).
4. Nicotinate D-ribonucleotide => Deamino-NAD+. ATP + Nicotinate D-ribonucleotide <=> Diphosphate + Deamino-NAD+ (R03005, EC 2.7.7.18). Catalysed by nicotinate-nucleotide adenylyltransferase: nadD (NFI81_19535).
5. Deamino-NAD+ => NAD+. ATP + Deamino-NAD+ + L-Glutamine + H2O <=> AMP + Diphosphate + NAD+ + L-Glutamate (R00257, EC 6.3.5.1). Catalysed by NAD+ synthase (glutamine-hydrolysing): nadE (NFI81_24335).

[Pantothenate biosynthesis, valine/L-aspartate => pantothenate (module M00119, complete in this genome)]
1. L-Valine <=> 3-Methyl-2-oxobutanoic acid. L-Valine + 2-Oxoglutarate <=> 3-Methyl-2-oxobutanoic acid + L-Glutamate (R01214, EC 2.6.1.42). Catalysed by branched-chain amino acid aminotransferase: NFI81_22175.
2. 3-Methyl-2-oxobutanoic acid => 2-Dehydropantoate. 5,10-Methylenetetrahydrofolate + 3-Methyl-2-oxobutanoic acid + H2O <=> Tetrahydrofolate + 2-Dehydropantoate (R01226, EC 2.1.2.11). Catalysed by 3-methyl-2-oxobutanoate hydroxymethyltransferase: panB (NFI81_19845).
3. 2-Dehydropantoate => (R)-Pantoate. (R)-Pantoate + NADP+ <=> 2-Dehydropantoate + NADPH + H+ (R02472, EC 1.1.1.169). Catalysed by 2-dehydropantoate 2-reductase: NFI81_03630.
4. New starting compound: L-Aspartate => beta-Alanine. L-Aspartate <=> beta-Alanine + CO2 (R00489, EC 4.1.1.11). Catalysed by aspartate 1-decarboxylase: NFI81_15570.
5. (R)-Pantoate + beta-Alanine => Pantothenate. ATP + (R)-Pantoate + beta-Alanine <=> AMP + Diphosphate + Pantothenate (R02473, EC 6.3.2.1). Catalysed by pantoate--beta-alanine ligase: panC (NFI81_15560).

[Coenzyme A biosynthesis, pantothenate => CoA (module M00120, complete in this genome)]
1. Pantothenate => D-4'-Phosphopantothenate. ATP + Pantothenate <=> ADP + D-4'-Phosphopantothenate (R03018, EC 2.7.1.33). Catalysed by type III pantothenate kinase: NFI81_12500, NFI81_17745.
2. D-4'-Phosphopantothenate => (R)-4'-Phosphopantothenoyl-L-cysteine. CTP + D-4'-Phosphopantothenate + L-Cysteine <=> CMP + Diphosphate + (R)-4'-Phosphopantothenoyl-L-cysteine (R04231, EC 6.3.2.5). Catalysed by phosphopantothenoylcysteine decarboxylase / phosphopantothenate---cysteine ligase: coaBC (NFI81_12455).
3. (R)-4'-Phosphopantothenoyl-L-cysteine => Pantetheine 4'-phosphate. (R)-4'-Phosphopantothenoyl-L-cysteine <=> Pantetheine 4'-phosphate + CO2 (R03269, EC 4.1.1.36). Catalysed by phosphopantothenoylcysteine decarboxylase / phosphopantothenate---cysteine ligase: coaBC.
4. Pantetheine 4'-phosphate => Dephospho-CoA. ATP + Pantetheine 4'-phosphate <=> Diphosphate + Dephospho-CoA (R03035, EC 2.7.7.3). Catalysed by pantetheine-phosphate adenylyltransferase: coaD (NFI81_01725).
5. Dephospho-CoA => CoA. ATP + Dephospho-CoA <=> ADP + CoA (R00130, EC 2.7.1.24). Catalysed by dephospho-CoA kinase: coaE (NFI81_13735).

[Adenine ribonucleotide biosynthesis, IMP => ADP,ATP (module M00049, complete in this genome)]
1. IMP => N6-(1,2-Dicarboxyethyl)-AMP. GTP + IMP + L-Aspartate <=> GDP + Orthophosphate + N6-(1,2-Dicarboxyethyl)-AMP (R01135, EC 6.3.4.4). Catalysed by adenylosuccinate synthase: NFI81_15445.
2. N6-(1,2-Dicarboxyethyl)-AMP => AMP. N6-(1,2-Dicarboxyethyl)-AMP <=> Fumarate + AMP (R01083, EC 4.3.2.2). Catalysed by adenylosuccinate lyase: purB (NFI81_20515).
3. AMP => ADP. ATP + AMP <=> 2 ADP (R00127, EC 2.7.4.3). Catalysed by adenylate kinase: NFI81_18010.
4. ADP => ATP. ATP + NDP <=> ADP + Nucleoside triphosphate (R00331, EC 2.7.4.6). Catalysed by nucleoside-diphosphate kinase: NFI81_16405.

[Lipoic acid biosynthesis, plants and bacteria, octanoyl-ACP => dihydrolipoyl-E2/H (module M00881, complete in this genome)]
1. Octanoyl-[acp] => [Lipoyl-carrier protein E2]-N6-octanoyl-L-lysine. Octanoyl-[acp] + Lipoyl-carrier protein E2 <=> [Lipoyl-carrier protein E2]-N6-octanoyl-L-lysine + Acyl-carrier protein (R12427, EC 2.3.1.181). Catalysed by lipoyl(octanoyl) transferase: lipB (NFI81_20075).
2. [Lipoyl-carrier protein E2]-N6-octanoyl-L-lysine => Enzyme N6-(dihydrolipoyl)lysine. [Lipoyl-carrier protein E2]-N6-octanoyl-L-lysine + [Fe-S] cluster scaffold protein carrying a [4Fe-4S]2+ cluster + 2 S-Adenosyl-L-methionine + 2 Reduced [2Fe-2S] ferredoxin + 8 H+ <=> Enzyme N6-(dihydrolipoyl)lysine + [Fe-S] cluster scaffold protein + 2 Hydrogen sulfide + 4 Fe2+ + 2 L-Methionine + 2 5'-Deoxyadenosine + 2 Oxidized [2Fe-2S] ferredoxin (R12423, EC 2.8.1.8). Catalysed by lipoyl synthase: lipA (NFI81_22600).
3. From the substrate of step 1: Octanoyl-[acp] => [Glycine cleavage system H]-N6-octanoyl-L-lysine. Octanoyl-[acp] + Glycine cleavage system H <=> [Glycine cleavage system H]-N6-octanoyl-L-lysine + Acyl-carrier protein (R12428, EC 2.3.1.181). Catalysed by lipoyl(octanoyl) transferase: lipB.
4. [Glycine cleavage system H]-N6-octanoyl-L-lysine => Dihydrolipoylprotein. [Glycine cleavage system H]-N6-octanoyl-L-lysine + [Fe-S] cluster scaffold protein carrying a [4Fe-4S]2+ cluster + 2 S-Adenosyl-L-methionine + 2 Reduced [2Fe-2S] ferredoxin + 8 H+ <=> Dihydrolipoylprotein + [Fe-S] cluster scaffold protein + 2 Hydrogen sulfide + 4 Fe2+ + 2 L-Methionine + 2 5'-Deoxyadenosine + 2 Oxidized [2Fe-2S] ferredoxin (R12424, EC 2.8.1.8). Catalysed by lipoyl synthase: lipA.

[Riboflavin biosynthesis, plants and bacteria, GTP => riboflavin/FMN/FAD (module M00125, partly present)]
1. GTP => 2,5-Diamino-6-(5-phospho-D-ribosylamino)pyrimidin-4(3H)-one. GTP + 4 H2O <=> Formate + 2,5-Diamino-6-(5-phospho-D-ribosylamino)pyrimidin-4(3H)-one + 2 Orthophosphate (R00425, EC 3.5.4.25). Catalysed by 3,4-dihydroxy 2-butanone 4-phosphate synthase / GTP cyclohydrolase II: NFI81_18465.
2. 2,5-Diamino-6-(5-phospho-D-ribosylamino)pyrimidin-4(3H)-one => 5-Amino-6-(5'-phosphoribosylamino)uracil. 2,5-Diamino-6-(5-phospho-D-ribosylamino)pyrimidin-4(3H)-one + H2O <=> 5-Amino-6-(5'-phosphoribosylamino)uracil + Ammonia (R03459, EC 3.5.4.26). Catalysed by diaminohydroxyphosphoribosylaminopyrimidine deaminase / 5-amino-6-(5-phosphoribosylamino)uracil reductase: ribD (NFI81_16705).
3. 5-Amino-6-(5'-phosphoribosylamino)uracil => 5-Amino-6-(5'-phospho-D-ribitylamino)uracil. 5-Amino-6-(5'-phospho-D-ribitylamino)uracil + NADP+ <=> 5-Amino-6-(5'-phosphoribosylamino)uracil + NADPH + H+ (R03458, EC 1.1.1.193). Catalysed by diaminohydroxyphosphoribosylaminopyrimidine deaminase / 5-amino-6-(5-phosphoribosylamino)uracil reductase: ribD.
4. 5-Amino-6-(5'-phospho-D-ribitylamino)uracil => 5-Amino-6-(1-D-ribitylamino)uracil. Reaction R07280. No gene is listed for this step.
5. New starting compound: D-Ribulose 5-phosphate => L-3,4-Dihydroxybutan-2-one 4-phosphate. D-Ribulose 5-phosphate <=> L-3,4-Dihydroxybutan-2-one 4-phosphate + Formate (R07281, EC 4.1.99.12). Catalysed by 3,4-dihydroxy 2-butanone 4-phosphate synthase / GTP cyclohydrolase II: NFI81_18465.
6. 5-Amino-6-(1-D-ribitylamino)uracil + L-3,4-Dihydroxybutan-2-one 4-phosphate => 6,7-Dimethyl-8-(D-ribityl)lumazine. 5-Amino-6-(1-D-ribitylamino)uracil + L-3,4-Dihydroxybutan-2-one 4-phosphate <=> 6,7-Dimethyl-8-(D-ribityl)lumazine + 2 H2O + Orthophosphate (R04457, EC 2.5.1.78). Catalysed by 6,7-dimethyl-8-ribityllumazine synthase: ribH (NFI81_19580).
7. 6,7-Dimethyl-8-(D-ribityl)lumazine => Riboflavin. 2 6,7-Dimethyl-8-(D-ribityl)lumazine <=> Riboflavin + 5-Amino-6-(1-D-ribitylamino)uracil (R00066, EC 2.5.1.9). Catalysed by riboflavin synthase: NFI81_23900.
8. Riboflavin => FMN. ATP + Riboflavin <=> ADP + FMN (R00549, EC 2.7.1.26). Catalysed by riboflavin kinase / FMN adenylyltransferase: NFI81_06215.
9. FMN => FAD. ATP + FMN <=> Diphosphate + FAD (R00161, EC 2.7.7.2). Catalysed by riboflavin kinase / FMN adenylyltransferase: NFI81_06215.

[Pimeloyl-ACP biosynthesis, BioC-BioH pathway, malonyl-ACP => pimeloyl-ACP (module M00572, partly present)]
1. Malonyl-[acyl-carrier protein] => Malonyl-[acp] methyl ester. Reaction R09543. No gene is listed for this step.
2. Malonyl-[acp] methyl ester => 3-Ketoglutaryl-[acp] methyl ester. Malonyl-[acp] methyl ester + Malonyl-[acyl-carrier protein] <=> 3-Ketoglutaryl-[acp] methyl ester + CO2 + Acyl-carrier protein (R10115, EC 2.3.1.179, 2.3.1.41). Catalysed by 3-oxoacyl-[acyl-carrier-protein] synthase I: NFI81_02425, NFI81_02450, NFI81_02465, NFI81_26220; 3-oxoacyl-[acyl-carrier-protein] synthase II: fabF (NFI81_19075), fabF (NFI81_24225).
3. 3-Ketoglutaryl-[acp] methyl ester => 3-Hydroxyglutaryl-[acp] methyl ester. 3-Ketoglutaryl-[acp] methyl ester + NADPH + H+ <=> 3-Hydroxyglutaryl-[acp] methyl ester + NADP+ (R10116, EC 1.1.1.100). Catalysed by 3-oxoacyl-[acyl-carrier protein] reductase: fabG (NFI81_02420), NFI81_07820, NFI81_08695, NFI81_08890, NFI81_08895, NFI81_15535, NFI81_23240, fabG (NFI81_25575).
4. 3-Hydroxyglutaryl-[acp] methyl ester => Enoylglutaryl-[acp] methyl ester. 3-Hydroxyglutaryl-[acp] methyl ester <=> Enoylglutaryl-[acp] methyl ester + H2O (R10117, EC 4.2.1.59). Catalysed by 3-hydroxyacyl-[acyl-carrier-protein] dehydratase: NFI81_02485.
5. Enoylglutaryl-[acp] methyl ester => Glutaryl-[acp] methyl ester. Enoylglutaryl-[acp] methyl ester + NADPH + H+ <=> Glutaryl-[acp] methyl ester + NADP+ (R10118, EC 1.3.1.10). Catalysed by enoyl-[acyl-carrier protein] reductase I: NFI81_20365.
6. Glutaryl-[acp] methyl ester => 3-Ketopimeloyl-[acp] methyl ester. Glutaryl-[acp] methyl ester + Malonyl-[acyl-carrier protein] <=> 3-Ketopimeloyl-[acp] methyl ester + CO2 + Acyl-carrier protein (R10119, EC 2.3.1.179, 2.3.1.41). Catalysed by 3-oxoacyl-[acyl-carrier-protein] synthase I: NFI81_02425, NFI81_02450, NFI81_02465, NFI81_26220; 3-oxoacyl-[acyl-carrier-protein] synthase II: fabF.
7. 3-Ketopimeloyl-[acp] methyl ester => 3-Hydroxypimeloyl-[acp] methyl ester. 3-Ketopimeloyl-[acp] methyl ester + NADPH + H+ <=> 3-Hydroxypimeloyl-[acp] methyl ester + NADP+ (R10120, EC 1.1.1.100). Catalysed by 3-oxoacyl-[acyl-carrier protein] reductase: fabG, NFI81_07820, NFI81_08695, NFI81_08890, NFI81_08895, NFI81_15535, NFI81_23240.
8. 3-Hydroxypimeloyl-[acp] methyl ester => Enoylpimeloyl-[acp] methyl ester. 3-Hydroxypimeloyl-[acp] methyl ester <=> Enoylpimeloyl-[acp] methyl ester + H2O (R10121, EC 4.2.1.59). Catalysed by 3-hydroxyacyl-[acyl-carrier-protein] dehydratase: NFI81_02485.
